Gut microbiome atlas model msp_0325: Starch and sucrose metabolism
Organism: Ruminococcus sp. UNK.MGS-30 (metagenomic species pangenome msp_0325)
19 reactions.
The model file names no subsystems; reactions are grouped by the subsystem or pathway that their identifiers have in BiGG, VMH, KEGG or MetaCyc, so a group may be only a fragment of its pathway.

reaction | equation | compartment | EC | gene rule | PMID
rxn00020: beta-D-Glucoside glucohydrolase | H2O + CELB → 2 beta-D-Glucose | cytosol | 3.2.1.21 | - | -
rxn00222: 1,4-beta-D-Glucan glucohydrolase | H2O + CELB → 2 D-Glucose | cytosol | 3.2.1.74, 3.2.1.21 | - | -
rxn00698: Cellobiose:orthophosphate alpha-D-glucosyltransferase | Phosphate + H+ + CELB ⇌ D-Glucose + Glucose-1-phosphate | cytosol | 2.4.1.20 | - | -
rxn08126: Amylomaltase (maltotriose) | Maltose + Amylotriose ⇌ D-Glucose + Maltotetraose | cytosol | 2.4.1.25 | - | -
rxn08127: Amylomaltase (maltotetraose) | Maltose + Maltotetraose ⇌ D-Glucose + Maltopentaose | cytosol | 2.4.1.25 | - | -
rxn08128: Amylomaltase (maltopentaose) | Maltose + Maltopentaose ⇌ D-Glucose + Maltohexaose | cytosol | 2.4.1.25 | - | -
rxn00577: Sucrose:orthophosphate alpha-D-glucosyltransferase | Phosphate + H+ + Sucrose ⇌ D-Fructose + Glucose-1-phosphate | cytosol | 2.4.1.7 | - | -
rxn00695: ATP:alpha-D-glucose-1-phosphate adenyltransferase | ATP + Glucose-1-phosphate ⇌ PPi + ADPglucose | cytosol | 2.7.7.27 | - | -
rxn06096: 1,4-alpha-D-Glucan:orthophosphate alpha-D-glucosyltransferase | Phosphate + H+ + Starch ⇌ Glucose-1-phosphate + Amylose | cytosol | 2.4.1.1 | - | -
rxn01007: UDP-D-glucuronate carboxy-lyase | H+ + UDPglucuronate ⇌ CO2 + UDP-xylose | cytosol | 4.1.1.35 | - | -
rxn01967: beta-D-Glucose 1-phosphate 1,6-phosphomutase | beta-D-Glucose 1-phosphate ⇌ beta-D-Glucose 6-phosphate | cytosol | 5.4.2.6 | - | -
rxn05899: Protein-N(pai)-phosphohistidine:sugar N(pai)-phosphotransferase | H+ + Sucrose + Protein N-pros-phosphohistidine → 6-Phosphosucrose + Protein histidine | cytosol | 2.7.1.69 | - | -
rxn02760: Sucrose 6-phosphate fructohydrolase | H2O + 6-Phosphosucrose → D-glucose-6-phosphate + D-Fructose | cytosol | 3.2.1.26 | - | -
rxn06316: Cyclomaltodextrin dextrin-hydrolase (decyclizing) | H2O + Cyclomaltodextrin → Maltodextrin | cytosol | 3.2.1.54 | - | -
rxn06403: D-Glucoside glucohydrolase | H2O + D-Glucoside → D-Glucose + ROH | cytosol | 3.2.1.21 | - | -
rxn11965 | H+ + TRHL + Protein N-pros-phosphohistidine → Trehalose 6-phosphate + Protein histidine | cytosol | 2.7.1.69 | - | -
rxn06097: 1,4-alpha-D-Glucan maltohydrolase | Starch → 4 D-Glucose + Maltose | cytosol | 3.2.1.2 | - | -
rxn00022: alpha-D-Glucoside glucohydrolase | H2O + Maltose → 2 D-Glucose | cytosol | 3.2.1.20 | - | -
rxn06592: Protein-N(pai)-phosphohistidine:sugar N(pai)-phosphotransferase | H+ + Maltose + Protein N-pros-phosphohistidine → maltose-6-phosphate + Protein histidine | cytosol | 2.7.1.69 | - | -